One subsystem of P1_D9 (Mvgnu/glyclact), a genome-scale metabolic model of an organism or community that the file does not name: 22 reactions and 44 genes.
The model file names no subsystems; reactions are grouped by the subsystem or pathway that their identifiers have in BiGG, VMH, KEGG or MetaCyc, so a group may be only a fragment of its pathway.

1. Enolase, EC 4.2.1.11
   D-Glycerate 2-phosphate <=> H2O + Phosphoenolpyruvate  (cytosol)
   Genes: CLLMHNFB_03913

2. Pyruvate kinase, EC 2.7.1.40
   ADP + H+ + Phosphoenolpyruvate => ATP + Pyruvate  (cytosol)
   Genes: CLLMHNFB_00486 or CLLMHNFB_00552 or CLLMHNFB_00814

3. Pyruvate dehydrogenase, EC 1.2.1.51, 1.2.4.1, 1.8.1.4, 2.3.1.12
   CoA + NAD+ + Pyruvate => Acetyl-CoA + CO2 + NADH  (cytosol)
   Genes: (CLLMHNFB_01746 and CLLMHNFB_01748) or (CLLMHNFB_01746 and CLLMHNFB_01747 and CLLMHNFB_01748)

4. Phosphoenolpyruvate synthase, EC 2.7.9.2
   ATP + H2O + Pyruvate => AMP + 2 H+ + Phosphoenolpyruvate + Phosphate  (cytosol)
   Genes: CLLMHNFB_00782

5. Glucose-1-phosphatase, EC 3.1.3.10
   D-Glucose 1-phosphate + H2O => D-Glucose + Phosphate  (cytosol)
   Genes: CLLMHNFB_01879 or CLLMHNFB_02329 or CLLMHNFB_04139

6. Hexokinase (D-glucose:ATP), EC 2.7.1.1, 2.7.1.2
   ATP + D-Glucose => ADP + D-Glucose 6-phosphate + H+  (cytosol)
   Genes: CLLMHNFB_00010 or CLLMHNFB_02258 or CLLMHNFB_02616 or CLLMHNFB_03579

7. G6PI2_2
   D-Glucose 6-phosphate <=> Alpha-D-glucose 6 phosphate  (cytosol)

8. Glucose-6-phosphate phosphatase, EC 3.1.3.58, 3.1.3.9
   D-Glucose 6-phosphate + H2O => D-Glucose + Phosphate  (cytosol)
   Genes: CLLMHNFB_00196 or CLLMHNFB_02329 or CLLMHNFB_04492

9. Glucose-6-phosphate isomerase, EC 5.3.1.9
   D-Glucose 6-phosphate <=> D-Fructose 6-phosphate  (cytosol)
   Genes: CLLMHNFB_01650 or CLLMHNFB_04452

10. Fructose 6-phosphate aldolase, EC 4.1.2
   D-Fructose 6-phosphate <=> Dihydroxyacetone + Glyceraldehyde 3-phosphate  (cytosol)
   Genes: CLLMHNFB_00199 or CLLMHNFB_04056

11. Fructose-bisphosphate aldolase, EC 4.1.2.13
   D-Fructose 1,6-bisphosphate <=> Dihydroxyacetone phosphate + Glyceraldehyde 3-phosphate  (cytosol)
   Genes: CLLMHNFB_00628 or CLLMHNFB_01961 or CLLMHNFB_01962 or CLLMHNFB_02515 or CLLMHNFB_03813 or CLLMHNFB_04388

12. Triose-phosphate isomerase, EC 5.3.1.1
   Dihydroxyacetone phosphate <=> Glyceraldehyde 3-phosphate  (cytosol)
   Genes: CLLMHNFB_04084

13. Glyceraldehyde-3-phosphate dehydrogenase, EC 1.2.1.12, 1.2.1.59
   Glyceraldehyde 3-phosphate + NAD+ + Phosphate <=> 3-Phospho-D-glyceroyl phosphate + H+ + NADH  (cytosol)
   Genes: CLLMHNFB_00620 or CLLMHNFB_00852

14. Glyceraldehyde-3-phosphate dehydrogenase (NAD(P)+) (phosphorylating), EC 1.2.1.13, 1.2.1.59
   3-Phospho-D-glyceroyl phosphate + H+ + NADPH => Glyceraldehyde 3-phosphate + NADP+ + Phosphate  (cytosol)
   Genes: CLLMHNFB_00852

15. Phosphoglycerate kinase, EC 2.7.2.3
   3-Phospho-D-glycerate + ATP <=> 3-Phospho-D-glyceroyl phosphate + ADP  (cytosol)
   Genes: CLLMHNFB_03814

16. Phosphofructokinase, EC 2.7.1.11
   ATP + D-Fructose 6-phosphate => ADP + D-Fructose 1,6-bisphosphate + H+  (cytosol)
   Genes: CLLMHNFB_00673 or CLLMHNFB_04088

17. Fructose-bisphosphatase, EC 3.1.3.11
   D-Fructose 1,6-bisphosphate + H2O => D-Fructose 6-phosphate + Phosphate  (cytosol)
   Genes: CLLMHNFB_01436 or CLLMHNFB_01879 or CLLMHNFB_03818 or CLLMHNFB_04080

18. Glucose-1-phosphatase, EC 3.1.3.10
   D-Glucose 1-phosphate + H2O => D-Glucose + Phosphate  (periplasm)
   Genes: CLLMHNFB_00406 or CLLMHNFB_01068

19. Glucose-1-phosphate adenylyltransferase, EC 2.7.7.27
   ATP + D-Glucose 1-phosphate + H+ => ADPglucose + Diphosphate  (cytosol)
   Genes: CLLMHNFB_02173

20. Phosphoglycerate mutase, EC 5.4.2.1, 5.4.2.11, 5.4.2.12
   D-Glycerate 2-phosphate <=> 3-Phospho-D-glycerate  (cytosol)
   Genes: CLLMHNFB_00106 or CLLMHNFB_01619 or CLLMHNFB_02006

21. 1,4-alpha-glucan branching enzyme (glycogen -> bglycogen), EC 2.4.1.18
   Glycogen C6H10O5 => Branching glycogen  (cytosol)
   Genes: CLLMHNFB_02171

22. Glycogen debranching enzyme (bglycogen -> glycogen), EC 2.4.1.18
   Branching glycogen => Glycogen C6H10O5  (cytosol)
   Genes: CLLMHNFB_02172

Subsystem: Glycolysis / Gluconeogenesis